Inorganic Ion Transport and Metabolism in Alistipes ihumii AP11
Subsystem of EMBL GEMs Alistipes ihumii AP11, a genome-scale metabolic model of Alistipes ihumii AP11. It holds 21 reactions and 12 genes.
The model file names no subsystems; reactions are grouped by the subsystem or pathway that their identifiers have in BiGG, VMH, KEGG or MetaCyc, so a group may be only a fragment of its pathway.

reaction | equation | compartment | EC | gene rule | PMID
Chloride transport out via proton antiport (2:1) (periplasm) | H+ [cytosol] + 2 Chloride [periplasm] => 2 Chloride [cytosol] + H+ [periplasm] | several | - | NQ491_RS05810 | -
Potassium transport in via proton symport (periplasm) | H+ [periplasm] + Potassium [periplasm] => H+ [cytosol] + Potassium [cytosol] | several | - | trkA | -
Magnesium (Mg+2) ABC transporter (ubtake, periplasm) | ATP [cytosol] + H2O [cytosol] + Magnesium [periplasm] => ADP [cytosol] + H+ [cytosol] + Magnesium [cytosol] + Phosphate [cytosol] | several | 3.6.3.2 | NQ491_RS03860 or NQ491_RS05135 | -
Sodium transport out via proton antiport (cytoplasm to periplasm) | Sodium [cytosol] + H+ [periplasm] => H+ [cytosol] + Sodium [periplasm] | several | - | NQ491_RS00095 or NQ491_RS08665 | -
Ammonia reversible transport (periplasm) | Ammonium [periplasm] <=> Ammonium [cytosol] | several | - | WP_026089808.1 (can also be spontaneous) | -
Nickle (Ni+2) transport out via proton antiport (periplasm) | Nickel [cytosol] + H+ [periplasm] => H+ [cytosol] + Nickel [periplasm] | several | - | NQ491_RS10875 or NQ491_RS08485 | -
Nitrate transport in via nitrite antiport (periplasm) | Nitrite [cytosol] + Nitrate [periplasm] => Nitrate [cytosol] + Nitrite [periplasm] | several | - | - | -
Sulfate transport in via proton symport (periplasm to cytoplasm) | H+ [periplasm] + Sulfate [periplasm] => H+ [cytosol] + Sulfate [cytosol] | several | - | - | -
Cadmium (Cd+2) transport out via proton antiport (periplasm) | Cadmium [cytosol] + H+ [periplasm] => H+ [cytosol] + Cadmium [periplasm] | several | - | NQ491_RS10875 or NQ491_RS08485 | -
Cadmium (+2) transport in via permease (no H+) | Cadmium [periplasm] => Cadmium [cytosol] | several | - | zupT | -
Cobalt (Co+2) transport out via proton antiport (periplasm) | Co2+ [cytosol] + H+ [periplasm] => H+ [cytosol] + Co2+ [periplasm] | several | - | NQ491_RS10875 or NQ491_RS08485 | -
Cobalt transport in via permease (no H+) | Co2+ [periplasm] => Co2+ [cytosol] | several | - | zupT | -
Copper (Cu+2) ABC transporter (periplasm) | ATP [cytosol] + Cu2+ [cytosol] + H2O [cytosol] => ADP [cytosol] + H+ [cytosol] + Phosphate [cytosol] + Cu2+ [periplasm] | several | 3.6.3.4 | NQ491_RS10865 | -
Copper transport in via permease (no H+) | Cu2+ [periplasm] => Cu2+ [cytosol] | several | - | zupT | -
Iron (II) transport via ABC system (periplasm) | ATP [cytosol] + H2O [cytosol] + Fe2+ [periplasm] => ADP [cytosol] + Fe2+ [cytosol] + H+ [cytosol] + Phosphate [cytosol] | several | - | obgE | -
Iron (Fe+2) transport out via proton antiport (periplasm) | Fe2+ [cytosol] + H+ [periplasm] => H+ [cytosol] + Fe2+ [periplasm] | several | - | NQ491_RS10875 | -
Iron (+2) transport in via permease (no H+) | Fe2+ [periplasm] => Fe2+ [cytosol] | several | - | zupT | -
Manganese (Mn+2) transport out via proton antiport (periplasm) | Mn2+ [cytosol] + H+ [periplasm] => H+ [cytosol] + Mn2+ [periplasm] | several | - | NQ491_RS10875 or NQ491_RS08485 | -
Manganese transport in via permease (no H+) | Mn2+ [periplasm] => Mn2+ [cytosol] | several | - | zupT | -
Zinc (Zn+2) transport out via proton antiport (periplasm) | Zinc [cytosol] + H+ [periplasm] => H+ [cytosol] + Zinc [periplasm] | several | - | NQ491_RS10875 or NQ491_RS08485 | -
Zinc transport in via permease (no H+) | Zinc [periplasm] => Zinc [cytosol] | several | - | zupT | -